One subsystem of Model Exported from COBRA Toolbox (emilpaulitz/PCM), a genome-scale metabolic model of an organism or community that the file does not name: 12 reactions and 5 genes.

- O2, oxygen + 3-(4-Hydroxyphenyl)pyruvate + 7.53333 prot_P93836 -> Homogentisate + CO2, carbon dioxide in the chloroplast. 4-hydroxyphenylpyruvate:oxygen oxidoreductase (hydroxylating,decarboxylating); 1.13.11.27, encoded by At1g06570.
- Homogentisate + [PR010401] Phytyl_diphosphate + 5.83112 prot_Q8VWJ1 -> Diphosphate, Pyrophosphate + 2-Methyl-6-phytylquinol + CO2, carbon dioxide in the chloroplast. phytyl-diphosphate:homogentisate phytyltransferase (decarboxylating) (EC 2.5.1.115), encoded by At2g18950. Imported from aragem model, gpr from Uniprot
- 2-Methyl-6-phytylquinol + S-Adenosylmethionine + 0.150496 prot_Q9LY74 -> H+, proton + 2,3-Dimethyl-5-phytylquinol + Adenosylhomocysteine in the chloroplast. S-adenosyl-L-methionine:2-methyl-6-phytyl-1,4-benzoquinol C3-methyltransferase (EC 2.1.1.295), encoded by At3g63410.
- H+, proton + 2,3-Dimethyl-5-phytylquinol + Adenosylhomocysteine + 0.194986 prot_Q9LY74 -> 2-Methyl-6-phytylquinol + S-Adenosylmethionine in the chloroplast. S-adenosyl-L-methionine:2-methyl-6-phytyl-1,4-benzoquinol C3-methyltransferase (reversible) (EC 2.1.1.295), encoded by At3g63410.
- 2-Methyl-6-phytylquinol + 0.625611 prot_Q94FY7 -> delta-Tocopherol in the chloroplast. delta-tocopherol lyase (decyclizing) (EC 5.5.1.24), encoded by At4g32770.
- delta-Tocopherol + 0.754851 prot_Q94FY7 -> 2-Methyl-6-phytylquinol in the chloroplast. delta-tocopherol lyase (decyclizing) (reversible) (EC 5.5.1.24), encoded by At4g32770.
- delta-Tocopherol + S-Adenosylmethionine + 352546 prot_Q9ZSK1 -> H+, proton + beta-Tocopherol + Adenosylhomocysteine in the chloroplast. S-adenosyl-L-methionine:delta-tocopherol 5-O-methyltransferase (EC 2.1.1.95), encoded by At1g64970. Imported from aragem model, gpr from Uniprot
- H+, proton + alpha-Tocopherol + Adenosylhomocysteine + 0.447034 prot_standard -> beta-Tocopherol + S-Adenosylmethionine in the chloroplast. (reversible), no gene assigned. Enzyme not yet characterized but beta-tocopherol can be produced and alpha-tocopherol is the most active vitamin E
- beta-Tocopherol + S-Adenosylmethionine + 0.447034 prot_standard -> H+, proton + alpha-Tocopherol + Adenosylhomocysteine in the chloroplast. rxn07339, no gene assigned. Enzyme not yet characterized but beta-tocopherol can be produced and alpha-tocopherol is the most active vitamin E
- gamma-Tocopherol + S-Adenosylmethionine + 3525.46 prot_Q9ZSK1 -> H+, proton + alpha-Tocopherol + Adenosylhomocysteine in the chloroplast. S-adenosyl-L-methionine:gamma-tocopherol 5-O-methyltransferase (EC 2.1.1.95), encoded by At1g64970. Imported from aragem model, gpr from Uniprot
- 2,3-Dimethyl-5-phytylquinol + 0.506237 prot_Q94FY7 -> gamma-Tocopherol in the chloroplast. gamma-tocopherol lyase (decyclizing) (EC 5.5.1.24), encoded by At4g32770.
- gamma-Tocopherol + 0.677927 prot_Q94FY7 -> 2,3-Dimethyl-5-phytylquinol in the chloroplast. gamma-tocopherol lyase (decyclizing) (reversible) (EC 5.5.1.24), encoded by At4g32770.

Subsystem: MetaCyc:vitamin E biosynthesis (tocopherols)